Valine, leucine and isoleucine degradation in Gardnerella vaginalis
Subsystem of 2702.154 (emmamglass/Gardnerella_Pangenome), a genome-scale metabolic model of Gardnerella vaginalis. It holds 4 reactions and 3 genes.
The model file names no subsystems; reactions are grouped by the subsystem or pathway that their identifiers have in BiGG, VMH, KEGG or MetaCyc, so a group may be only a fragment of its pathway.
Gene identifiers with a prefix, such as gvg:HMPREF0421_21230, appear to be sequence matches in KEGG and can belong to other species.

reaction | equation | compartment | EC | gene rule | PMID
Propionyl-Coa Carboxylase | ATP + Propionyl-CoA + H2CO3 -> D-methylmalonyl-CoA + ADP + Phosphate + H+ | cytosol | 6.4.1.3 | gvg:HMPREF0421_21230 or gvh:HMPREF9231_0304 | -
Valine Transaminase | 2-Oxoglutarate + L-Valine <-> L-Glutamate + 3-Methyl-2-oxobutanoate | cytosol | 2.6.1.42, 2.6.1.6 | gvg:HMPREF0421_20722 | -
Isoleucine Transaminase | L-Isoleucine + 2-Oxoglutarate <-> 3MOP + L-Glutamate | cytosol | 2.6.1.42 | gvg:HMPREF0421_20722 | -
BRANCHED-CHAINAMINOTRANSFERLEU-RXN | 2-Oxoglutarate + L-Leucine <-> 4MOP + L-Glutamate | cytosol | 2.6.1.42, 2.6.1.6, 2.6.1.67 | gvg:HMPREF0421_20722 | -

Genes: gvg:HMPREF0421_21230, gvh:HMPREF9231_0304, gvg:HMPREF0421_20722